Exopolysaccharide biosynthesis - Enterobacter hormaechei NCTC 9394
KEGG pathway eclo00543
Organism: Enterobacter hormaechei NCTC 9394 (Prokaryotes > Bacteria > Enterobacteria > Enterobacter)
Derived from the reference map by orthology, which does not show that the pathway is active here.
Class: Metabolism > Glycan biosynthesis and metabolism

Extracellular polysaccharides or exopolysaccharides (EPS) are diverse macromolecules synthesized by microorganisms and secreted into the surrounding environment. Major parts of biofilms for bacterial communities are formed by exopolysaccharides, such as colonic acid, alginate, Psl polysaccharide, poly-N-acetyl-glucosamine and vibrio polysaccharide. Other examples of EPSs include amylovoran and stewartan in plant-pathogenic bacteria, as well as industrially used xanthan.

Genes:
  ENC_41190: Undecaprenyl-phosphate glucose phosphotransferase [K03606; EC 2.7.8.31]
  ENC_41110: Acetyltransferase (isoleucine patch superfamily) [K03818; EC 2.3.1.-]
  ENC_41100: Glycosyltransferases involved in cell wall biogenesis [K13683; EC 2.4.-.-]
  ENC_27390: hypothetical protein [K13684; EC 2.4.-.-]
  ENC_27410: Glycosyltransferases involved in cell wall biogenesis [K25875]
  ENC_41220: Glycosyltransferase [K16703; EC 2.4.-.-]
  ENC_41210: Uncharacterized conserved protein [K16710]
  ENC_02090: bacterial polymer biosynthesis proteins, WecB/TagA/CpsF family [K02852; EC 2.4.1.180]
  ENC_02110: 4-alpha-L-fucosyltransferase (Fuc4NAc transferase). [K12582; EC 2.4.1.325]
  ENC_32330: Glycosyltransferases, probably involved in cell wall biogenesis [K11936; EC 2.4.1.-]
  ENC_32340: hypothetical protein [K11937]
  ENC_02250: serine O-acetyltransferase [K00640; EC 2.3.1.30]
